One subsystem of Lactobacillus crustorum strain LMG 23699 (Tjmoutinho/Lactobacillus), a genome-scale metabolic model of Companilactobacillus crustorum: 9 reactions and 5 genes.
The model file names no subsystems; reactions are grouped by the subsystem or pathway that their identifiers have in BiGG, VMH, KEGG or MetaCyc, so a group may be only a fragment of its pathway.

reaction | equation | compartment | EC | gene rule | PMID
L-Tyrosine:2-oxoglutarate aminotransferase | 2-Oxoglutarate + L-Tyrosine <-> L-Glutamate + p-hydroxyphenylpyruvate | cytosol | 2.6.1.1, 2.6.1.5, 2.6.1.57 | 392416_._3_._peg_._1011 or 392416_._3_._peg_._1028 or 392416_._3_._peg_._532 | -
O-Succinylbenzoate:CoA ligase (AMP-forming) | ATP + CoA + Succinylbenzoate -> PPi + AMP + H+ + Succinylbenzoyl-CoA | cytosol | 6.2.1.26 | 392416_._3_._peg_._1380 | -
4-(2-carboxyphenyl)-4-oxobutanoyl-CoA dehydratase (cyclizing) | H+ + Succinylbenzoyl-CoA -> H2O + 1,4-Dihydroxy-2-naphthoyl-CoA | cytosol | 4.1.3.36 | 392416_._3_._peg_._1381 | -
all-trans-octaprenyl-diphosphate:4-hydroxybenzoate 3-octaprenyltransferase | 4-Hydroxybenzoate + Farnesylfarnesylgeraniol -> PPi + H+ + 3-Octaprenyl-4-hydroxybenzoate | cytosol | 2.5.1.-, 2.5.1.39 | - | -
3-octaprenyl-4-hydroxybenzoate carboxy-lyase | H+ + 3-Octaprenyl-4-hydroxybenzoate -> CO2 + 2-Octaprenylphenol | cytosol | 4.1.1.- | - | -
rxn03397_c | S-Adenosyl-L-methionine + 2-Octaprenyl-6-methoxy-1,4-benzoquinone -> S-Adenosyl-homocysteine + H+ + 2-Octaprenyl-3-methyl-6-methoxy-1,4-benzoquinone | cytosol | 2.1.1.201 | - | -
2-Octaprenyl-3-methyl-6-methoxy-1,4-benzoquinone ,NADPH2:oxygen oxidoreductase | NADPH + O2 + H+ + 2-Octaprenyl-3-methyl-6-methoxy-1,4-benzoquinone -> H2O + NADP + 2-Octaprenyl-3-methyl-5-hydroxy-6-methoxy-1,4-benzoquinone | cytosol | 1.14.13.- | - | -
3-demethylubiquinone-9 3-o-methyltransferase | S-Adenosyl-L-methionine + 2-Octaprenyl-3-methyl-5-hydroxy-6-methoxy-1,4-benzoquinone -> S-Adenosyl-homocysteine + H+ + Ubiquinone-8 | cytosol | 2.1.1.64 | - | -
S-adenosyl-L-methionine:3-(all-trans-octaprenyl)benzene-1,2-diol 2-O-methyltransferase | S-Adenosyl-L-methionine + 2-Octaprenyl-6-hydroxyphenol -> S-Adenosyl-homocysteine + H+ + 2-Octaprenyl-6-methoxyphenol | cytosol | 2.1.1.222 | - | -

Genes: 392416_._3_._peg_._1011, 392416_._3_._peg_._1028, 392416_._3_._peg_._532, 392416_._3_._peg_._1381, 392416_._3_._peg_._1380

Subsystem: Ubiquinone and other terpenoid-quinone biosynthesis